Glycosylphosphatidylinositol (GPI)-anchor biosynthesis in an organism or community that the file does not name
Subsystem of iUL909 (iAMB-RWTH-Aachen/Opol-GSMM), a genome-scale metabolic model of an organism or community that the file does not name. It holds 11 reactions and 18 genes.
The model file names no subsystems; reactions are grouped by the subsystem or pathway that their identifiers have in BiGG, VMH, KEGG or MetaCyc, so a group may be only a fragment of its pathway.

1. Phosphatidylinositol N-acetylglucosaminyltransferase, EC 2.4.1.198
   phosphatidyl-1D-myo-inositol, yeast-specific + UDP-N-acetyl-D-glucosamine ⇌ N-Acetyl-D-glucosaminylphosphatidylinositol + H+ + UDP  (cytosol)
   Genes: OGAPODRAFT_81583 or OGAPODRAFT_77738
   Note: PAS_chr2-1_0303 or PAS_chr1-4_0470

2. N-acetylglucosaminylphosphatidylinositol deacetylase, EC 3.5.1.89
   N-Acetyl-D-glucosaminylphosphatidylinositol + H2O → Acetate + D-glucosaminylphosphatidylinositol  (cytosol)
   Genes: OGAPODRAFT_17095
   Note: PAS_chr1-1_0044

3. Glucosaminylphosphatidyl inositol acetyltransferase, EC 2.3.-.-
   D-glucosaminylphosphatidylinositol + Palmitoyl-CoA ⇌ CoA + G00145  (endoplasmic reticulum)
   Genes: OGAPODRAFT_82690 or OGAPODRAFT_6718
   Note: PAS_chr3_0369 or PAS_chr3_0454

4. GlcN-acylPI mannosyltransferase, endoplasmic reticulum, EC 2.4.1.-, 2.4.1.267
   Dolichyl phosphate D-mannose + G00145 → Dolichyl phosphate + H+ + G00146  (endoplasmic reticulum)
   Genes: OGAPODRAFT_15046 or OGAPODRAFT_14634 or OGAPODRAFT_10418 or OGAPODRAFT_97123 or OGAPODRAFT_15538 or OGAPODRAFT_75953 or OGAPODRAFT_17371 or OGAPODRAFT_92522 or OGAPODRAFT_102448
   Note: PAS_chr3_0929 or PAS_chr3_0882 or PAS_chr3_0620 or PAS_chr3_0999 or PAS_chr3_0386 or PAS_chr2-2_0036 or PAS_chr2-2_0039 or PAS_chr4_0471 or PAS_chr4_0451 or PAS_chr2-1_0549 or PAS_chr4_0450 or PAS_chr1-4_0696 or PAS_chr1-4_0475 or PAS_c034_0037

5. H6 mannosyltransferase, endoplasmic reticulum, EC 2.4.1.-
   Dolichyl phosphate D-mannose + G00149 ⇌ Dolichyl phosphate + H+ + G00140  (endoplasmic reticulum)
   Genes: OGAPODRAFT_15046 or OGAPODRAFT_14634 or OGAPODRAFT_10418 or OGAPODRAFT_97123 or OGAPODRAFT_15538 or OGAPODRAFT_75953 or OGAPODRAFT_75412 or OGAPODRAFT_17371 or OGAPODRAFT_92522 or OGAPODRAFT_102448 or OGAPODRAFT_103274
   Note: PAS_chr3_0929 or PAS_chr3_0882 or PAS_chr3_0620 or PAS_chr3_0999 or PAS_chr3_0386 or PAS_chr2-2_0036 or PAS_chr2-2_0125 or PAS_chr2-2_0039 or PAS_chr4_0471 or PAS_chr4_0451 or PAS_chr2-1_0549 or PAS_chr4_0450 or PAS_chr1-4_0696 or PAS_chr1-4_0475 or PAS_chr1-4_0417

6. M4C phosphoethanolaminyl transferase, endoplasmic reticulum, EC 2.7.-.-
   G00140 + phosphatidylethanolamine, yeast-specific ⇌ 1,2-Diacylglycerol, yeast-specific + (GlcN)1 (Ino(acyl)-P)1 (Man)4 (EtN)2 (P)2  (endoplasmic reticulum)
   Genes: OGAPODRAFT_16207
   Note: PAS_chr1-4_0381

7. M4B phosphoethanolaminyl transferase, endoplasmic reticulum, EC 2.7.-.-
   (GlcN)1 (Ino(acyl)-P)1 (Man)4 (EtN)2 (P)2 + phosphatidylethanolamine, yeast-specific ⇌ 1,2-Diacylglycerol, yeast-specific + (GlcN)1 (Ino(acyl)-P)1 (Man)4 (EtN)3 (P)3  (endoplasmic reticulum)
   Genes: OGAPODRAFT_15063
   Note: PAS_chr2-2_0076

8. H2 phosphoethanolaminyl transferase, endoplasmic reticulum, EC 2.7.-.-
   G00146 + phosphatidylethanolamine, yeast-specific → 1,2-Diacylglycerol, yeast-specific + G00147  (endoplasmic reticulum)

9. H5 mannosyltransferase, endoplasmic reticulum, EC 2.4.1.-
   Dolichyl phosphate D-mannose + G00147 → Dolichyl phosphate + H+ + G00148  (endoplasmic reticulum)
   Genes: OGAPODRAFT_15046 or OGAPODRAFT_14634 or OGAPODRAFT_10418 or OGAPODRAFT_97123 or OGAPODRAFT_15538 or OGAPODRAFT_75953 or OGAPODRAFT_17371 or OGAPODRAFT_92522 or OGAPODRAFT_102448 or OGAPODRAFT_103274
   Note: PAS_chr3_0929 or PAS_chr3_0882 or PAS_chr3_0620 or PAS_chr3_0999 or PAS_chr3_0386 or PAS_chr2-2_0036 or PAS_chr2-2_0039 or PAS_chr4_0471 or PAS_chr4_0451 or PAS_chr2-1_0549 or PAS_chr4_0450 or PAS_chr1-4_0696 or PAS_chr1-4_0475 or PAS_chr1-4_0417 or PAS_c034_0037

10. B mannosyltransferase, endoplasmic reticulum, EC 2.4.1.-
   Dolichyl phosphate D-mannose + G00148 → Dolichyl phosphate + G00149  (endoplasmic reticulum)
   Genes: OGAPODRAFT_15046 or OGAPODRAFT_14634 or OGAPODRAFT_10418 or OGAPODRAFT_97123 or OGAPODRAFT_15538 or OGAPODRAFT_75953 or OGAPODRAFT_75412 or OGAPODRAFT_17371 or OGAPODRAFT_92522 or OGAPODRAFT_102448 or OGAPODRAFT_103274
   Note: PAS_chr3_0929 or PAS_chr3_0882 or PAS_chr3_0620 or PAS_chr3_0999 or PAS_chr3_0386 or PAS_chr2-2_0036 or PAS_chr2-2_0125 or PAS_chr2-2_0039 or PAS_chr4_0471 or PAS_chr4_0451 or PAS_chr2-1_0549 or PAS_chr4_0450 or PAS_chr1-4_0696 or PAS_chr1-4_0475 or PAS_chr1-4_0417

11. H6 phosphoethanolaminyl transferase, endoplasmic reticulum, EC 2.7.-.-
   G00149 + phosphatidylethanolamine, yeast-specific → 1,2-Diacylglycerol, yeast-specific + G13044  (endoplasmic reticulum)
   Genes: OGAPODRAFT_16207
   Note: PAS_chr1-4_0381 or PAS_chr4_0652